Metabolic pathways - Gordonia sihwensis (part 6 of 8)
KEGG pathway gsi01100
Organism: Gordonia sihwensis (Prokaryotes > Bacteria > Actinomycetota > Gordonia)
Projected from a reference pathway through KEGG orthologs, so not all of it need apply to this organism.

Further reactions:
* 2,5-Dioxopentanoate <=> 2-Oxoglutarate. 2,5-Dioxopentanoate + NADP+ + H2O <=> 2-Oxoglutarate + NADPH + H+ (R00264, EC 1.2.1.3). Catalysed by aldehyde dehydrogenase (NAD+): P5P27_01375, P5P27_02135.
* (S)-1-Pyrroline-5-carboxylate <=> L-Proline. L-Proline + NAD+ <=> (S)-1-Pyrroline-5-carboxylate + NADH + H+ (R01248, EC 1.5.1.2). Catalysed by pyrroline-5-carboxylate reductase: proC.
* delta-Carotene <=> alpha-Carotene (R06962, EC 5.5.1.19). Catalysed by lycopene beta-cyclase: P5P27_09155.
* Phthalate <=> Phthalate 3,4-cis-dihydrodiol. Phthalate + Oxygen + NADH + H+ <=> Phthalate 3,4-cis-dihydrodiol + NAD+ (R09227, EC 1.14.12.-). Catalysed by phthalate 3,4-dioxygenase ferredoxin reductase component: P5P27_04640.
* 3,4-Dihydroxyphthalate <=> 3,4-Dihydroxybenzoate. 3,4-Dihydroxyphthalate <=> 3,4-Dihydroxybenzoate + CO2 (R01634, EC 4.1.1.69). Catalysed by 3,4-dihydroxyphthalate decarboxylase: P5P27_04635.
* L-Arogenate <=> L-Phenylalanine. L-Arogenate <=> L-Phenylalanine + H2O + CO2 (R00691, EC 4.2.1.51). Catalysed by prephenate dehydratase: pheA.
* 2-Amino-4,5-dihydroxy-6-oxo-7-(phosphooxy)heptanoate <=> 3-Amino-4-hydroxybenzoate. 2-Amino-4,5-dihydroxy-6-oxo-7-(phosphooxy)heptanoate <=> 3-Amino-4-hydroxybenzoate + Orthophosphate + 2 H2O (R10469, EC 4.1.99.20). Catalysed by 3-amino-4-hydroxybenzoic acid synthase: P5P27_03670.
* Sphingosine 1-phosphate <=> Ethanolamine phosphate. Sphingosine 1-phosphate <=> Ethanolamine phosphate + Hexadecenal (R06516, EC 4.1.2.27). Catalysed by sphinganine-1-phosphate aldolase: P5P27_06835.
* Benzene <=> Phenol. Benzene + Oxygen + NADH + H+ <=> Phenol + NAD+ + H2O (R10042, EC 1.14.13.244). Catalysed by phenol/toluene 2-monooxygenase (NADH) P3/A3: P5P27_15500; phenol/toluene 2-monooxygenase (NADH) P1/A1: P5P27_15510; phenol/toluene 2-monooxygenase (NADH) P2/A2: P5P27_15505; phenol/toluene 2-monooxygenase (NADH) P4/A4: P5P27_15495; phenol/toluene 2-monooxygenase (NADH) P5/A5: P5P27_15490.
* Phenol <=> Catechol. Phenol + Oxygen + NADH + H+ <=> Catechol + NAD+ + H2O (R10043, EC 1.14.13.244). Catalysed by phenol/toluene 2-monooxygenase (NADH) P3/A3: P5P27_15500; phenol/toluene 2-monooxygenase (NADH) P1/A1: P5P27_15510; phenol/toluene 2-monooxygenase (NADH) P2/A2: P5P27_15505; phenol/toluene 2-monooxygenase (NADH) P4/A4: P5P27_15495; phenol/toluene 2-monooxygenase (NADH) P5/A5: P5P27_15490.
* D-Glucose 1-phosphate <=> D-Glucose 6-phosphate (R08639, EC 5.4.2.2). Catalysed by phosphoglucomutase: pgm.
* D-Arginine <=> 5-Guanidino-2-oxopentanoate. D-Arginine + Acceptor + H2O <=> 5-Guanidino-2-oxopentanoate + Ammonia + Reduced acceptor (R11018, EC 1.4.99.6). Catalysed by D-arginine dehydrogenase: P5P27_19790.
* Hexadecanoic acid <=> Palmitoyl-CoA. ATP + Hexadecanoic acid + CoA <=> AMP + Palmitoyl-CoA + Diphosphate (R01280, EC 6.2.1.3). Catalysed by long-chain-fatty-acid---CoA ligase: P5P27_06130, P5P27_08310, P5P27_11415, P5P27_11655, P5P27_11665.
* Ubiquinone + NADH + H+ => Ubiquinol + NAD+. Ubiquinone + NADH + H+ + 4 H+ <=> Ubiquinol + NAD+ + 4 H+ (R11945, EC 7.1.1.2). Catalysed by NADH-quinone oxidoreductase subunit A: P5P27_06995; NADH-quinone oxidoreductase subunit B: P5P27_06990; NADH-quinone oxidoreductase subunit C: P5P27_06985; NADH-quinone oxidoreductase subunit D: nuoD (P5P27_06980); NADH-quinone oxidoreductase subunit G: P5P27_06970; NADH-quinone oxidoreductase subunit H: nuoH (P5P27_06965); NADH-quinone oxidoreductase subunit I: nuoI (P5P27_06960); NADH-quinone oxidoreductase subunit J: P5P27_06955; NADH-quinone oxidoreductase subunit K: nuoK (P5P27_06950); NADH-quinone oxidoreductase subunit L: nuoL (P5P27_06945); NADH-quinone oxidoreductase subunit M: P5P27_06940; NADH-quinone oxidoreductase subunit N: nuoN (P5P27_06935).
* D-Ribose 5-phosphate <=> 5-Phospho-alpha-D-ribose 1-diphosphate. ATP + D-Ribose 5-phosphate <=> AMP + 5-Phospho-alpha-D-ribose 1-diphosphate (R01049, EC 2.7.6.1). Catalysed by ribose-phosphate pyrophosphokinase: P5P27_03610.
* D-Ribose 5-phosphate + D-Glyceraldehyde 3-phosphate + L-Glutamine <=> Pyridoxal phosphate. D-Ribose 5-phosphate + D-Glyceraldehyde 3-phosphate + L-Glutamine <=> Pyridoxal phosphate + L-Glutamate + 3 H2O + Orthophosphate (R10089, EC 4.3.3.6). Catalysed by pyridoxal 5'-phosphate synthase pdxS subunit: pdxS (P5P27_08660); pyridoxal 5'-phosphate synthase pdxT subunit: pdxT (P5P27_08690).
* 2-Oxoadipate <=> Glutaryl-CoA. 2-Oxoadipate + CoA + NAD+ <=> Glutaryl-CoA + CO2 + NADH + H+ (R01933, EC 1.2.1.-). Catalysed by dihydrolipoyl dehydrogenase: lpdA.
* Malonyl-[acyl-carrier protein] + Hexadecanoyl-[acp] <=> 3-Oxostearoyl-[acp]. Hexadecanoyl-[acp] + Malonyl-[acyl-carrier protein] <=> 3-Oxostearoyl-[acp] + Acyl-carrier protein + CO2 (R07762, EC 2.3.1.-). Catalysed by fatty acid synthase, bacteria type: P5P27_06160.
* 3-Oxostearoyl-[acp] <=> (3R)-3-Hydroxyoctadecanoyl-[acyl-carrier protein]. 3-Oxostearoyl-[acp] + NADPH + H+ <=> (3R)-3-Hydroxyoctadecanoyl-[acyl-carrier protein] + NADP+ (R07763, EC 1.1.1.100, 2.3.1.-). Catalysed by 3-oxoacyl-[acyl-carrier protein] reductase: P5P27_00550, fabG, P5P27_16320; fatty acid synthase, bacteria type: P5P27_06160.
* (3R)-3-Hydroxyoctadecanoyl-[acyl-carrier protein] <=> (2E)-Octadecenoyl-[acp]. (3R)-3-Hydroxyoctadecanoyl-[acyl-carrier protein] <=> (2E)-Octadecenoyl-[acp] + H2O (R07764, EC 2.3.1.-). Catalysed by fatty acid synthase, bacteria type: P5P27_06160.
* (2E)-Octadecenoyl-[acp] <=> Octadecanoyl-[acyl-carrier protein]. (2E)-Octadecenoyl-[acp] + NADH + H+ <=> Octadecanoyl-[acyl-carrier protein] + NAD+ (R07765, EC 2.3.1.-). Catalysed by fatty acid synthase, bacteria type: P5P27_06160.
* Octanoic acid <=> [Lipoyl-carrier protein E2]-N6-octanoyl-L-lysine. ATP + Octanoic acid + Lipoyl-carrier protein E2 <=> [Lipoyl-carrier protein E2]-N6-octanoyl-L-lysine + AMP + Diphosphate (R12429, EC 6.3.1.20). Catalysed by lipoate---protein ligase: P5P27_12840.
* Retinol <=> Retinal. Retinol + NAD+ <=> Retinal + NADH + H+ (R02124, EC 1.1.1.1). Catalysed by S-(hydroxymethyl)glutathione dehydrogenase / alcohol dehydrogenase: P5P27_12445; alcohol dehydrogenase, propanol-preferring: P5P27_17350.
* CoA <=> Acyl-carrier protein. CoA + Apo-[acyl-carrier protein] <=> Adenosine 3',5'-bisphosphate + Acyl-carrier protein (R01625, EC 2.7.8.7). Catalysed by holo-[acyl-carrier protein] synthase: P5P27_06165; enterobactin synthetase component D / holo-[acyl-carrier protein] synthase: P5P27_07850.
* Pantetheine 4'-phosphate <=> Dephospho-CoA. Dephospho-CoA + H2O <=> Pantetheine 4'-phosphate + AMP (R03036, EC 3.6.1.9). Catalysed by nucleoside triphosphate diphosphatase: P5P27_03775.
* Hexadecanoyl-[acp] <=> Hexadecenoyl-[acyl-carrier protein]. Hexadecanoyl-[acp] + 2 Reduced ferredoxin + Oxygen + 2 H+ <=> Hexadecenoyl-[acyl-carrier protein] + 2 Oxidized ferredoxin + 2 H2O (R08161, EC 1.14.19.2). Catalysed by acyl-[acyl-carrier protein] desaturase: P5P27_04255, P5P27_07760, P5P27_15415.
* Hexadecanoyl-[acp] <=> Palmitoyl-CoA. Hexadecanoyl-[acp] + CoA <=> Palmitoyl-CoA + Acyl-carrier protein (R10700, EC 2.3.1.-). Catalysed by fatty acid synthase, bacteria type: P5P27_06160.
* Acetoacetyl-CoA <=> Acetoacetate. ATP + Acetoacetate + CoA <=> AMP + Diphosphate + Acetoacetyl-CoA (R01357, EC 6.2.1.16). Catalysed by acetoacetyl-CoA synthetase: P5P27_03080.
* Acetoacetyl-CoA <=> (S)-3-Hydroxybutanoyl-CoA. (S)-3-Hydroxybutanoyl-CoA + NADP+ <=> Acetoacetyl-CoA + NADPH + H+ (R01976, EC 1.1.1.157). Catalysed by 3-hydroxybutyryl-CoA dehydrogenase: P5P27_01110, P5P27_04095, P5P27_10440, P5P27_14245, P5P27_20320, P5P27_20455.
* (S)-3-Hydroxybutanoyl-CoA <=> (R)-3-Hydroxybutanoyl-CoA (R03276, EC 5.1.2.3). Catalysed by 3-hydroxyacyl-CoA dehydrogenase / enoyl-CoA hydratase / 3-hydroxybutyryl-CoA epimerase: P5P27_18255.
* (R)-3-Hydroxybutanoyl-CoA <=> Poly-beta-hydroxybutyrate. n (R)-3-Hydroxybutanoyl-CoA <=> Poly-beta-hydroxybutyrate + n CoA (R04254, EC 2.3.1.304). Catalysed by poly[(R)-3-hydroxyalkanoate] polymerase subunit PhaC: P5P27_08875.
* 3-Oxopropanoate <=> beta-Alanine. beta-Alanine + 2-Oxoglutarate <=> 3-Oxopropanoate + L-Glutamate (R00908, EC 2.6.1.19). Catalysed by 4-aminobutyrate aminotransferase: P5P27_16760.
* Propanoyl-CoA <=> Propanoyl phosphate. Propanoyl-CoA + Orthophosphate <=> Propanoyl phosphate + CoA (R00921, EC 2.3.1.8). Catalysed by phosphate acetyltransferase: pta.
* Propanoyl-CoA <=> 2-Methylacetoacetyl-CoA. Propanoyl-CoA + Acetyl-CoA <=> CoA + 2-Methylacetoacetyl-CoA (R00927, EC 2.3.1.16). Catalysed by acetyl-CoA acyltransferase: P5P27_04540, P5P27_07135.
* Propanoyl-CoA <=> Enzyme N6-(S-propyldihydrolipoyl)lysine. Propanoyl-CoA + Enzyme N6-(dihydrolipoyl)lysine <=> CoA + Enzyme N6-(S-propyldihydrolipoyl)lysine (R10998, EC 2.3.1.168). Catalysed by 2-oxoisovalerate dehydrogenase E2 component (dihydrolipoyl transacylase): P5P27_19810.
* 2-Chloro-3-oxoadipate <=> 2,5-Dichloro-4-oxohex-2-enedioate. 2,5-Dichloro-4-oxohex-2-enedioate + 2 NADH + 2 H+ <=> 2-Chloro-3-oxoadipate + Hydrochloric acid + 2 NAD+ (R06848, EC 1.3.1.32). Catalysed by maleylacetate reductase: P5P27_08340.
* L-Glutamate <=> L-Glutamine. L-Glutamine + H2O <=> L-Glutamate + Ammonia (R00256, EC 3.5.1.2, 6.3.5.5). Catalysed by glutaminase: P5P27_14250, glsA (P5P27_16810); carbamoyl-phosphate synthase large subunit: carB; carbamoyl-phosphate synthase small subunit: carA; phosphoribosylformylglycinamidine synthase subunit PurQ / glutaminase: purQ.
* L-Glutamate <=> D-Glutamate (R00260, EC 5.1.1.3). Catalysed by glutamate racemase: murI (P5P27_06040).
* 2-Oxoglutarate <=> L-Glutamate. 2 L-Glutamate + NADP+ <=> L-Glutamine + 2-Oxoglutarate + NADPH + H+ (R00114, EC 1.4.1.13). Catalysed by glutamate synthase (NADPH) large chain: gltB; glutamate synthase (NADPH) small chain: P5P27_19690.
* L-Glutamate <=> (S)-1-Pyrroline-5-carboxylate. (S)-1-Pyrroline-5-carboxylate + NAD+ + 2 H2O <=> L-Glutamate + NADH + H+ (R00707, EC 1.2.1.88). Catalysed by RHH-type transcriptional regulator, proline utilization regulon repressor / proline dehydrogenase / delta 1-pyrroline-5-carboxylate dehydrogenase: P5P27_05395.
* 2-Oxoglutarate <=> L-Glutamate. L-Glutamate + NAD+ + H2O <=> 2-Oxoglutarate + Ammonia + NADH + H+ (R00243, EC 1.4.1.2, 1.4.1.3). Catalysed by glutamate dehydrogenase (NAD(P)+): P5P27_16775; glutamate dehydrogenase: P5P27_00825, P5P27_07180.
* L-erythro-4-Hydroxyglutamate <=> L-1-Pyrroline-3-hydroxy-5-carboxylate. L-1-Pyrroline-3-hydroxy-5-carboxylate + NAD+ + 2 H2O <=> L-erythro-4-Hydroxyglutamate + NADH + H+ (R04444, EC 1.2.1.88). Catalysed by RHH-type transcriptional regulator, proline utilization regulon repressor / proline dehydrogenase / delta 1-pyrroline-5-carboxylate dehydrogenase: P5P27_05395.
* L-erythro-4-Hydroxyglutamate <=> L-1-Pyrroline-3-hydroxy-5-carboxylate. L-1-Pyrroline-3-hydroxy-5-carboxylate + NADP+ + 2 H2O <=> L-erythro-4-Hydroxyglutamate + NADPH + H+ (R04445, EC 1.2.1.88). Catalysed by RHH-type transcriptional regulator, proline utilization regulon repressor / proline dehydrogenase / delta 1-pyrroline-5-carboxylate dehydrogenase: P5P27_05395.
* L-erythro-4-Hydroxyglutamate <=> L-4-Hydroxyglutamate semialdehyde. L-erythro-4-Hydroxyglutamate + NADH + H+ <=> L-4-Hydroxyglutamate semialdehyde + NAD+ + H2O (R05051, EC 1.2.1.88). Catalysed by RHH-type transcriptional regulator, proline utilization regulon repressor / proline dehydrogenase / delta 1-pyrroline-5-carboxylate dehydrogenase: P5P27_05395.
* Glyoxylate <=> Glycolate. Glycolate + Acceptor <=> Glyoxylate + Reduced acceptor (R00476, EC 1.1.99.14). Catalysed by glycolate dehydrogenase FAD-linked subunit: P5P27_12685.
* Pyridoxine <=> Pyridoxine phosphate. ATP + Pyridoxine <=> ADP + Pyridoxine phosphate (R01909, EC 2.7.1.35). Catalysed by pyridoxine kinase: P5P27_07005.
* (S)-Lactate <=> Acetate. (S)-Lactate + Oxygen <=> Acetate + CO2 + H2O (R00319, EC 1.13.12.4). Catalysed by lactate 2-monooxygenase: P5P27_18315.
* Acetate <=> Acetyl adenylate. ATP + Acetate <=> Diphosphate + Acetyl adenylate (R00316, EC 6.2.1.1). Catalysed by acetyl-CoA synthetase: P5P27_00660, P5P27_16340, acs.
* Acetyl adenylate <=> Acetyl-CoA. Acetyl adenylate + CoA <=> AMP + Acetyl-CoA (R00236, EC 6.2.1.1). Catalysed by acetyl-CoA synthetase: P5P27_00660, P5P27_16340, acs.
* Acetaldehyde <=> Acetate. Acetaldehyde + NAD+ + H2O <=> Acetate + NADH + H+ (R00710, EC 1.2.1.3). Catalysed by aldehyde dehydrogenase (NAD+): P5P27_01375, P5P27_02135.
* Acetaldehyde <=> Acetate. Acetaldehyde + NADP+ + H2O <=> Acetate + NADPH + H+ (R00711, EC 1.2.1.5). Catalysed by aldehyde dehydrogenase (NAD(P)+): P5P27_15375.
* Acetyl phosphate <=> Acetate. Acetyl phosphate + H2O <=> Acetate + Orthophosphate (R00317, EC 3.6.1.7). Catalysed by acylphosphatase: P5P27_07475.
* Pyruvate <=> Acetyl-CoA. Pyruvate + CoA + NAD+ <=> Acetyl-CoA + CO2 + NADH + H+ (R00209, EC 1.2.1.104). Catalysed by pyruvate dehydrogenase E1 component: aceE (P5P27_12390); dihydrolipoyl dehydrogenase: lpdA; pyruvate dehydrogenase E2 component (dihydrolipoyllysine-residue acetyltransferase): sucB (P5P27_11560).
* D-Alanine <=> D-Alanyl-D-alanine. ATP + 2 D-Alanine <=> ADP + Orthophosphate + D-Alanyl-D-alanine (R01150, EC 6.3.2.4). Catalysed by D-alanine-D-alanine ligase: P5P27_00450.
* Pyruvate <=> Mercaptopyruvate. Mercaptopyruvate + Thioredoxin <=> Hydrogen sulfide + Pyruvate + Thioredoxin disulfide (R03105, EC 2.8.1.2). Catalysed by thiosulfate/3-mercaptopyruvate sulfurtransferase: P5P27_05480, P5P27_15480, P5P27_16925.
* Pyruvate <=> Acetate. Pyruvate + Ubiquinone + H2O <=> Acetate + Ubiquinol + CO2 (R03145, EC 1.2.5.1). Catalysed by pyruvate dehydrogenase (quinone): poxB (P5P27_18050).
* L-Cysteine + [Enzyme]-cysteine <=> [Enzyme]-S-sulfanylcysteine. [Enzyme]-cysteine + L-Cysteine <=> [Enzyme]-S-sulfanylcysteine + L-Alanine (R07460, EC 2.8.1.7). Catalysed by cysteine desulfurase: P5P27_13520.
* 3-Sulfino-L-alanine <=> Hypotaurine. 3-Sulfino-L-alanine <=> Hypotaurine + CO2 (R02466, EC 4.1.1.15). Catalysed by glutamate decarboxylase: P5P27_17225.
* Taurine <=> L-Cysteate. L-Cysteate <=> Taurine + CO2 (R01682, EC 4.1.1.15). Catalysed by glutamate decarboxylase: P5P27_17225.
* Phosphoenolpyruvate <=> Pyruvate. Nucleoside triphosphate + Pyruvate <=> NDP + Phosphoenolpyruvate (R02320, EC 2.7.1.40). Catalysed by pyruvate kinase: pyk.
* Phosphoenolpyruvate <=> Enolpyruvoyl-2-diphospho-5'-guanosine. Phosphoenolpyruvate + GTP <=> Enolpyruvoyl-2-diphospho-5'-guanosine + Diphosphate (R12646, EC 2.7.7.105). Catalysed by 2-phospho-L-lactate/phosphoenolpyruvate guanylyltransferase: cofC.
* Enolpyruvoyl-2-diphospho-5'-guanosine <=> Dehydro coenzyme F420-0. Enolpyruvoyl-2-diphospho-5'-guanosine + 7,8-Didemethyl-8-hydroxy-5-deazariboflavin <=> GMP + Dehydro coenzyme F420-0 (R12648, EC 2.7.8.28). Catalysed by LPPG:FO 2-phospho-L-lactate transferase: cofD.
* Dehydro coenzyme F420-0 <=> Coenzyme F420-0. Coenzyme F420-0 + FMN <=> Dehydro coenzyme F420-0 + Reduced FMN (R12720, EC 1.3.8.17). Catalysed by dehydro coenzyme F420 reductase / coenzyme F420-0:L-glutamate ligase / coenzyme F420-1:gamma-L-glutamate ligase: P5P27_13750.
* Oxaloacetate <=> L-Aspartate. L-Aspartate + H2O + Oxygen <=> Oxaloacetate + Ammonia + Hydrogen peroxide (R00357, EC 1.4.3.16). Catalysed by L-aspartate oxidase: nadB.
* 2-Oxoglutarate <=> Succinyl-CoA. 2-Oxoglutarate + CoA + NAD+ <=> Succinyl-CoA + CO2 + NADH + H+ (R08549, EC 1.2.1.105). Catalysed by dihydrolipoyl dehydrogenase: lpdA; multifunctional 2-oxoglutarate metabolism enzyme: P5P27_05725.
* D-Glutamate <=> D-Glutamine. D-Glutamine + H2O <=> D-Glutamate + Ammonia (R01579, EC 3.5.1.2). Catalysed by glutaminase: P5P27_14250, glsA; phosphoribosylformylglycinamidine synthase subunit PurQ / glutaminase: purQ.
* (3S)-Citramalyl-CoA <=> (S)-2-Methylmalate. Succinyl-CoA + (S)-2-Methylmalate <=> Succinate + (3S)-Citramalyl-CoA (R03154, EC 2.8.3.22). Catalysed by itaconate CoA-transferase: P5P27_18555, P5P27_19520.
* Lanosterol <=> 4,4-Dimethyl-5alpha-cholesta-8,14,24-trien-3beta-ol. Lanosterol + 6 Reduced ferredoxin + 6 H+ + 3 Oxygen <=> 4,4-Dimethyl-5alpha-cholesta-8,14,24-trien-3beta-ol + Formate + 6 Oxidized ferredoxin + 4 H2O (R12323, EC 1.14.15.36). Catalysed by sterol 14alpha-demethylase: P5P27_02155.
* 2-Methylpropanoyl-CoA <=> 2-Methylprop-2-enoyl-CoA. 2-Methylpropanoyl-CoA + Acceptor <=> 2-Methylprop-2-enoyl-CoA + Reduced acceptor (R02661, EC 1.3.8.5, 1.3.8.7). Catalysed by acyl-CoA dehydrogenase: P5P27_02195, P5P27_04525, P5P27_08285, P5P27_14390, P5P27_18295, P5P27_18995; short-chain 2-methylacyl-CoA dehydrogenase: P5P27_03060.
* 2-Methylprop-2-enoyl-CoA <=> (S)-3-Hydroxyisobutyryl-CoA. 2-Methylprop-2-enoyl-CoA + H2O <=> (S)-3-Hydroxyisobutyryl-CoA (R04224, EC 4.2.1.17). Catalysed by enoyl-CoA hydratase: P5P27_01755, P5P27_13625; 3-hydroxyacyl-CoA dehydrogenase / enoyl-CoA hydratase / 3-hydroxybutyryl-CoA epimerase: P5P27_18255.
* (S)-3-Hydroxyisobutyrate <=> (S)-Methylmalonate semialdehyde. (S)-3-Hydroxyisobutyrate + NAD+ <=> (S)-Methylmalonate semialdehyde + NADH + H+ (R05066, EC 1.1.1.31). Catalysed by 3-hydroxyisobutyrate dehydrogenase: mmsB (P5P27_13950).
* (S)-Methylmalonate semialdehyde <=> Propanoyl-CoA. (S)-Methylmalonate semialdehyde + CoA + NAD+ <=> Propanoyl-CoA + CO2 + NADH + H+ (R00935, EC 1.2.1.27). Catalysed by malonate-semialdehyde dehydrogenase (acetylating) / methylmalonate-semialdehyde dehydrogenase: P5P27_13940, P5P27_19255.
* (S)-Methylmalonate semialdehyde <=> Methylmalonate. (S)-Methylmalonate semialdehyde + NAD+ + H2O <=> Methylmalonate + NADH + H+ (R03869, EC 1.2.1.3). Catalysed by aldehyde dehydrogenase (NAD+): P5P27_01375, P5P27_02135.
* 2-Methylpropanoyl-CoA <=> [Dihydrolipoyllysine-residue (2-methylpropanoyl)transferase] S-(2-methylpropanoyl)dihydrolipoyllysine. 2-Methylpropanoyl-CoA + Enzyme N6-(dihydrolipoyl)lysine <=> CoA + [Dihydrolipoyllysine-residue (2-methylpropanoyl)transferase] S-(2-methylpropanoyl)dihydrolipoyllysine (R02662, EC 2.3.1.168). Catalysed by 2-oxoisovalerate dehydrogenase E2 component (dihydrolipoyl transacylase): P5P27_19810.
* 2-Phenylacetamide <=> Phenylacetic acid. 2-Phenylacetamide + H2O <=> Phenylacetic acid + Ammonia (R02540, EC 3.5.1.4). Catalysed by amidase: P5P27_00920, P5P27_19780.
* Phenylacetic acid <=> Phenylacetaldehyde. Phenylacetaldehyde + NAD+ + H2O <=> Phenylacetic acid + NADH + H+ (R02536, EC 1.2.1.39, 1.2.1.5). Catalysed by aldehyde dehydrogenase (NAD(P)+): P5P27_15375; phenylacetaldehyde dehydrogenase: P5P27_02240.
* Phenylacetic acid <=> Phenylacetaldehyde. Phenylacetaldehyde + NADP+ + H2O <=> Phenylacetic acid + NADPH + H+ (R02537, EC 1.2.1.5). Catalysed by aldehyde dehydrogenase (NAD(P)+): P5P27_15375.
* Benzene-1,2,4-triol <=> 2-Maleylacetate. Benzene-1,2,4-triol + Oxygen <=> 2-Maleylacetate (R03891, EC 1.13.11.37). Catalysed by hydroxyquinol 1,2-dioxygenase: P5P27_08335.
* Benzene-1,2,4-triol <=> 3-Hydroxy-cis,cis-muconate. Benzene-1,2,4-triol + Oxygen <=> 3-Hydroxy-cis,cis-muconate (R04061, EC 1.13.11.37). Catalysed by hydroxyquinol 1,2-dioxygenase: P5P27_08335.
* L-Phenylalanine <=> 2-Phenylacetamide. L-Phenylalanine + Oxygen <=> 2-Phenylacetamide + CO2 (R00698, EC 1.11.1.21). Catalysed by catalase-peroxidase: katG (P5P27_10105), katG (P5P27_17645).
* 4-Hydroxyphenylacetaldehyde <=> 4-Hydroxyphenylacetate. 4-Hydroxyphenylacetaldehyde + NAD+ + H2O <=> 4-Hydroxyphenylacetate + NADH + H+ (R02695, EC 1.2.1.39, 1.2.1.5). Catalysed by aldehyde dehydrogenase (NAD(P)+): P5P27_15375; phenylacetaldehyde dehydrogenase: P5P27_02240.
* 4-Hydroxyphenylacetaldehyde <=> 4-Hydroxyphenylacetate. 4-Hydroxyphenylacetaldehyde + NADP+ + H2O <=> 4-Hydroxyphenylacetate + NADPH + H+ (R02697, EC 1.2.1.5). Catalysed by aldehyde dehydrogenase (NAD(P)+): P5P27_15375.
* Mandelonitrile <=> Prunasin. Prunasin + H2O <=> Mandelonitrile + D-Glucose (R02558, EC 3.2.1.21). Catalysed by beta-glucosidase: P5P27_00780, P5P27_03575.
* Prunasin <=> Amygdalin. Prunasin + D-Glucose <=> Amygdalin + H2O (R02985, EC 3.2.1.21). Catalysed by beta-glucosidase: P5P27_00780, P5P27_03575.
* Quercetin <=> Isoquercitrin. Isoquercitrin + H2O <=> Quercetin + beta-D-Glucose (R13065, EC 3.2.1.21). Catalysed by beta-glucosidase: P5P27_00780, P5P27_03575.
* Ferulate <=> Feruloyl-CoA. Ferulate + CoA + ATP <=> Feruloyl-CoA + Products of ATP breakdown (R05744, EC 6.2.1.34). Catalysed by trans-feruloyl-CoA synthase: P5P27_07500.
* 4-Coumaryl alcohol <=> p-Hydroxyphenyl lignin (R04007, EC 1.11.1.21). Catalysed by catalase-peroxidase: katG.
* Coniferyl alcohol <=> Guaiacyl lignin (R02596, EC 1.11.1.21). Catalysed by catalase-peroxidase: katG.
* Sinapyl alcohol <=> Syringyl lignin (R03919, EC 1.11.1.21). Catalysed by catalase-peroxidase: katG.
* Itaconate <=> Itaconyl-CoA. ATP + Itaconate + CoA <=> ADP + Orthophosphate + Itaconyl-CoA (R02404, EC 6.2.1.5). Catalysed by succinyl-CoA synthetase alpha subunit: sucD; succinyl-CoA synthetase beta subunit: sucC.
* Itaconate <=> Itaconyl-CoA. Succinyl-CoA + Itaconate <=> Succinate + Itaconyl-CoA (R02407, EC 2.8.3.-). Catalysed by itaconate CoA-transferase: P5P27_18555, P5P27_19520.
* 2-Aminomuconate <=> gamma-Oxalocrotonate. 2-Aminomuconate + H2O <=> gamma-Oxalocrotonate + Ammonia (R03887, EC 3.5.99.5). Catalysed by 2-aminomuconate deaminase: P5P27_10830.
* 6-Deoxy-5-ketofructose 1-phosphate <=> 2-Amino-3,7-dideoxy-D-threo-hept-6-ulosonic acid. L-Aspartate 4-semialdehyde + 6-Deoxy-5-ketofructose 1-phosphate <=> 2-Amino-3,7-dideoxy-D-threo-hept-6-ulosonic acid + Hydroxypyruvaldehyde phosphate (R08568, EC 2.2.1.10). Catalysed by fructose-bisphosphate aldolase / 2-amino-3,7-dideoxy-D-threo-hept-6-ulosonate synthase: P5P27_03650.
* D-Fructose 6-phosphate <=> D-Fructose 1,6-bisphosphate. Diphosphate + D-Fructose 6-phosphate <=> Orthophosphate + D-Fructose 1,6-bisphosphate (R00764, EC 2.7.1.90). Catalysed by ATP-dependent phosphofructokinase / diphosphate-dependent phosphofructokinase: P5P27_13455.
* GTP <=> GMP. GTP + H2O <=> GMP + Diphosphate (R00426, EC 3.6.1.9). Catalysed by nucleoside triphosphate diphosphatase: P5P27_03775.
* Guanosine 3'-diphosphate 5'-triphosphate <=> Guanosine 3',5'-bis(diphosphate). Guanosine 3'-diphosphate 5'-triphosphate + H2O <=> Guanosine 3',5'-bis(diphosphate) + Orthophosphate (R03409, EC 3.6.1.11, 3.6.1.40). Catalysed by exopolyphosphatase / guanosine-5'-triphosphate,3'-diphosphate pyrophosphatase: P5P27_01530, P5P27_03860.
* GDP <=> GTP. GTP + Pyruvate <=> GDP + Phosphoenolpyruvate (R00430, EC 2.7.1.40). Catalysed by pyruvate kinase: pyk.
* GTP <=> 3',5'-Cyclic GMP. GTP <=> 3',5'-Cyclic GMP + Diphosphate (R00434, EC 4.6.1.1). Catalysed by adenylate cyclase: P5P27_02675, P5P27_17340, P5P27_18270.
* Guanine <=> GMP. GMP + Diphosphate <=> Guanine + 5-Phospho-alpha-D-ribose 1-diphosphate (R01229, EC 2.4.2.8). Catalysed by hypoxanthine phosphoribosyltransferase: hpt (P5P27_16460).
* Xanthine <=> Xanthosine 5'-phosphate. Xanthosine 5'-phosphate + Diphosphate <=> Xanthine + 5-Phospho-alpha-D-ribose 1-diphosphate (R02142, EC 2.4.2.8). Catalysed by hypoxanthine phosphoribosyltransferase: hpt.
* Xanthosine <=> Xanthine. Xanthosine + Orthophosphate <=> Xanthine + alpha-D-Ribose 1-phosphate (R02297, EC 2.4.2.1). Catalysed by purine-nucleoside phosphorylase: P5P27_05270.
* dGTP <=> dGMP. dGTP + H2O <=> dGMP + Diphosphate (R01855, EC 3.6.1.-). Catalysed by XTP/dITP diphosphohydrolase: rdgB (P5P27_06065).
* dGTP <=> Deoxyguanosine. dGTP + H2O <=> Deoxyguanosine + Triphosphate (R01856, EC 3.1.5.1). Catalysed by dGTPase: P5P27_12890.
* Deoxyguanosine <=> Guanine. Deoxyguanosine + Orthophosphate <=> Guanine + 2-Deoxy-D-ribose 1-phosphate (R01969, EC 2.4.2.1). Catalysed by purine-nucleoside phosphorylase: P5P27_05270.
* Dihydrofolate <=> Folate. Dihydrofolate + NAD+ <=> Folate + NADH + H+ (R02235, EC 1.5.1.3). Catalysed by dihydrofolate reductase: P5P27_07915.
* Folate <=> Tetrahydrofolate. Tetrahydrofolate + 2 NAD+ <=> Folate + 2 NADH + 2 H+ (R00937, EC 1.5.1.3). Catalysed by dihydrofolate reductase: P5P27_07915.
* Tetrahydrofolate <=> 10-Formyltetrahydrofolate. 10-Formyltetrahydrofolate + H2O <=> Formate + Tetrahydrofolate (R00944, EC 3.5.1.10). Catalysed by formyltetrahydrofolate deformylase: purU (P5P27_16170).
* Folinic acid <=> 5,10-Methenyltetrahydrofolate. ATP + Folinic acid + H+ <=> ADP + Orthophosphate + 5,10-Methenyltetrahydrofolate (R02301, EC 6.3.3.2). Catalysed by 5-formyltetrahydrofolate cyclo-ligase: P5P27_03250.
* Tetrahydrofolate <=> 10-Formyltetrahydrofolate. L-Methionyl-tRNA + 10-Formyltetrahydrofolate <=> Tetrahydrofolate + N-Formylmethionyl-tRNA (R03940, EC 2.1.2.9). Catalysed by methionyl-tRNA formyltransferase: fmt (P5P27_08910).
* Tetrahydrofolate <=> 5,10-Methenyltetrahydrofolate. 5'-Phosphoribosylglycinamide + 5,10-Methenyltetrahydrofolate + H2O <=> 5'-Phosphoribosyl-N-formylglycinamide + Tetrahydrofolate (R04326, EC 2.1.2.2). Catalysed by phosphoribosylglycinamide formyltransferase 1: purN.
* Folate <=> Tetrahydrofolate. Tetrahydrofolate + 2 NADP+ <=> Folate + 2 NADPH + 2 H+ (R00940, EC 1.5.1.3). Catalysed by dihydrofolate reductase: P5P27_07915.
* Dihydrofolate <=> Folate. Dihydrofolate + NADP+ <=> Folate + NADPH + H+ (R02236, EC 1.5.1.3). Catalysed by dihydrofolate reductase: P5P27_07915.
* L-Methionine <=> Methanethiol. O-Acetyl-L-homoserine + Methanethiol <=> L-Methionine + Acetate (R00651, EC 2.5.1.49). Catalysed by O-acetylhomoserine (thiol)-lyase: P5P27_05125.
* Thiosulfate <=> Sulfite. Thiosulfate + Cyanide ion <=> Sulfite + Thiocyanate (R01931, EC 2.8.1.1). Catalysed by thiosulfate/3-mercaptopyruvate sulfurtransferase: P5P27_05480, P5P27_15480, P5P27_16925.
* Adenylyl sulfate <=> P1,P4-Bis(5'-adenosyl)tetraphosphate. Adenylyl sulfate + ATP <=> Sulfate + P1,P4-Bis(5'-adenosyl)tetraphosphate (R01618, EC 2.7.7.53). Catalysed by ATP adenylyltransferase: P5P27_08635.
* AMP <=> Adenosine. ATP + Adenosine <=> ADP + AMP (R00185, EC 2.7.1.20). Catalysed by adenosine kinase: P5P27_11515.
* Adenosine <=> Adenine. Adenosine + Orthophosphate <=> Adenine + alpha-D-Ribose 1-phosphate (R01561, EC 2.4.2.1). Catalysed by purine-nucleoside phosphorylase: P5P27_05270; purine-nucleoside/S-methyl-5'-thioadenosine phosphorylase / adenosine deaminase: pgeF.
* AMP <=> Adenine. AMP + Diphosphate <=> Adenine + 5-Phospho-alpha-D-ribose 1-diphosphate (R00190, EC 2.4.2.7). Catalysed by adenine phosphoribosyltransferase: P5P27_08735.
* P1,P4-Bis(5'-adenosyl)tetraphosphate <=> ADP. ADP + ATP <=> Orthophosphate + P1,P4-Bis(5'-adenosyl)tetraphosphate (R00126, EC 2.7.7.53). Catalysed by ATP adenylyltransferase: P5P27_08635.
* ATP <=> AMP. ATP + H2O <=> AMP + Diphosphate (R00087, EC 3.6.1.9). Catalysed by nucleoside triphosphate diphosphatase: P5P27_03775.
* ATP <=> 3',5'-Cyclic AMP. ATP <=> 3',5'-Cyclic AMP + Diphosphate (R00089, EC 4.6.1.1). Catalysed by adenylate cyclase: P5P27_02675, P5P27_17340, P5P27_18270.
* 3',5'-Cyclic AMP <=> AMP. 3',5'-Cyclic AMP + H2O <=> AMP (R00191, EC 3.1.4.53). Catalysed by 3',5'-cyclic-AMP phosphodiesterase: P5P27_18400.
* dATP <=> dADP. dATP + Pyruvate <=> dADP + Phosphoenolpyruvate (R01138, EC 2.7.1.40). Catalysed by pyruvate kinase: pyk.
* dADP <=> dAMP. ATP + dAMP <=> ADP + dADP (R01547, EC 2.7.4.3). Catalysed by adenylate kinase: P5P27_14905.
* Deoxyadenosine <=> Deoxyinosine. Deoxyadenosine + H2O <=> Deoxyinosine + Ammonia (R02556, EC 3.5.4.4). Catalysed by adenosine deaminase: P5P27_05205.
* Deoxyadenosine <=> Adenine. Deoxyadenosine + Orthophosphate <=> Adenine + 2-Deoxy-D-ribose 1-phosphate (R02557, EC 2.4.2.1). Catalysed by purine-nucleoside phosphorylase: P5P27_05270.
* Dimethyl sulfone <=> Methanesulfonic acid. Dimethyl sulfone + 2 Reduced FMN + 2 Oxygen <=> Methanesulfonic acid + Formaldehyde + 2 FMN + 2 H2O (R10203, EC 1.14.14.35). Catalysed by dimethylsulfone monooxygenase: sfnG (P5P27_09610).
* Methanesulfonic acid <=> Sulfite. Methanesulfonic acid + Reduced FMN + Oxygen <=> FMN + Sulfite + H2O + Formaldehyde (R10206, EC 1.14.14.34, 1.14.14.5). Catalysed by FMN reductase: P5P27_14800; alkanesulfonate monooxygenase: P5P27_03665, P5P27_09595.
* Cob(I)yrinate a,c diamide <=> Adenosyl cobyrinate a,c diamide. Cob(I)yrinate a,c diamide + ATP <=> Adenosyl cobyrinate a,c diamide + Triphosphate (R05220, EC 2.5.1.17). Catalysed by cob(I)alamin adenosyltransferase: P5P27_05910; cob(I)alamin adenosyltransferase: cobO.
* 1-(5'-Phosphoribosyl)-5-amino-4-imidazolecarboxamide <=> 5-Amino-4-imidazolecarboxyamide. 1-(5'-Phosphoribosyl)-5-amino-4-imidazolecarboxamide + Diphosphate <=> 5-Amino-4-imidazolecarboxyamide + 5-Phospho-alpha-D-ribose 1-diphosphate (R04378, EC 2.4.2.7). Catalysed by adenine phosphoribosyltransferase: P5P27_08735.
* Hypoxanthine <=> Deoxyinosine. Deoxyinosine + Orthophosphate <=> Hypoxanthine + 2-Deoxy-D-ribose 1-phosphate (R02748, EC 2.4.2.1). Catalysed by purine-nucleoside phosphorylase: P5P27_05270.
* IMP <=> Hypoxanthine. IMP + Diphosphate <=> Hypoxanthine + 5-Phospho-alpha-D-ribose 1-diphosphate (R01132, EC 2.4.2.8). Catalysed by hypoxanthine phosphoribosyltransferase: hpt.
* IMP <=> GMP. IMP + Ammonia + NADP+ <=> GMP + NADPH + H+ (R01134, EC 1.7.1.7). Catalysed by GMP reductase: P5P27_10195.
* Dimethylallyl diphosphate <=> tRNA containing 6-isopentenyladenosine. Dimethylallyl diphosphate + tRNA adenine <=> Diphosphate + tRNA containing 6-isopentenyladenosine (R01122, EC 2.5.1.75). Catalysed by tRNA dimethylallyltransferase: miaA (P5P27_08080).
* 3-Methyl-2-oxobutanoic acid <=> L-Valine. L-Valine + Pyruvate <=> 3-Methyl-2-oxobutanoic acid + L-Alanine (R01215, EC 2.6.1.66). Catalysed by alanine-synthesizing transaminase: P5P27_00875.
* 3-Methyl-2-oxobutanoic acid <=> L-Valine. L-Valine + H2O + NAD+ <=> 3-Methyl-2-oxobutanoic acid + Ammonia + NADH + H+ (R01434, EC 1.4.1.23). Catalysed by valine dehydrogenase (NAD+): P5P27_18100.
